# Cardiolipin Biosynthesis CL(22:5(7Z,10Z,13Z,16Z,19Z)/16:1(9Z)/22:6(4Z,7Z,10Z,13Z,16Z,19Z)/14:0) (SMP0237097)

Organism: Homo sapiens
Category: Metabolite Pathway / Metabolic

## Summary
Cardiolipin (CL) is an important component of the inner mitochondrial membrane where it constitutes about 20% of the total lipid composition. It is essential for the optimal function of numerous enzymes that are involved in mitochondrial energy metabolism (Wikipedia). Cardiolipin biosynthesis occurs mainly in the mitochondria, but there also exists an alternative synthesis route for CDP-diacylglycerol that takes place in the endoplasmic reticulum. This second route may supplement this pathway. All membrane-localized enzymes are coloured dark green in the image. First, dihydroxyacetone phosphate (or glycerone phosphate) from glycolysis is used by the cytosolic enzyme glycerol-3-phosphate dehydrogenase [NAD(+)] to synthesize sn-glycerol 3-phosphate. Second, the mitochondrial outer membrane enzyme glycerol-3-phosphate acyltransferase esterifies an acyl-group to the sn-1 position of sn-glycerol 3-phosphate to form 1-acyl-sn-glycerol 3-phosphate (lysophosphatidic acid or LPA). Third, the enzyme 1-acyl-sn-glycerol-3-phosphate acyltransferase converts LPA into phosphatidic acid (PA or 1,2-diacyl-sn-glycerol 3-phosphate) by esterifying an acyl-group to the sn-2 position of the glycerol backbone. PA is then transferred to the inner mitochondrial membrane to continue cardiolipin synthesis. Fourth, magnesium-dependent phosphatidate cytidylyltransferase catalyzes the conversion of PA into CDP-diacylglycerol. Fifth, CDP-diacylglycerol--glycerol-3-phosphate 3-phosphatidyltransferase synthesizes phosphatidylglycerophosphate (PGP). Sixth, phosphatidylglycerophosphatase and protein-tyrosine phosphatase dephosphorylates PGP to form phosphatidylglycerol (PG). Last, cardiolipin synthase catalyzes the synthesis of cardiolipin by transferring a phosphatidyl group from a second CDP-diacylglycerol to PG. It requires a divalent metal cation cofactor.

## Proteins
Glycerol-3-phosphate dehydrogenase [NAD(+)], cytoplasmic (GPD1, P21695); 1-Acyl-sn-glycerol-3-phosphate acyltransferase epsilon (AGPAT5, Q9NUQ2); Phosphatidate cytidylyltransferase 2 (CDS2, O95674); CDP-diacylglycerol--glycerol-3-phosphate 3-phosphatidyltransferase, mitochondrial (PGS1, Q32NB8); Phosphatidylglycerophosphatase and protein-tyrosine phosphatase 1 (PTPMT1, Q8WUK0); Cardiolipin synthase (CRLS1, Q9UJA2); Glycerol-3-phosphate acyltransferase

## Genes in the diagram
GPAM

## Metabolites
CDP-DG(22:5(7Z,10Z,13Z,16Z,19Z)/16:1(9Z)); Clupanodonoyl-CoA; Coenzyme A; Cytidine monophosphate; Cytidine triphosphate; Dihydroxyacetone phosphate; Glycerol 3-phosphate; Hydrogen Ion; LysoPA(22:5(7Z,10Z,13Z,16Z,19Z)/0:0); NAD; NADH; PA(22:5(7Z,10Z,13Z,16Z,19Z)/16:1(9Z)); Palmitoleyl-CoA; PG(16:0/16:0); PGP(22:5(7Z,10Z,13Z,16Z,19Z)/16:1(9Z)); Phosphate; Pyrophosphate; Water

## Reactions among these elements
1. Dihydroxyacetone phosphate + NADH => Glycerol 3-phosphate + NAD; catalyst: Glycerol-3-phosphate dehydrogenase [NAD(+)], cytoplasmic (GPD1)
2. Clupanodonoyl-CoA + Glycerol 3-phosphate => Coenzyme A + LysoPA(22:5(7Z,10Z,13Z,16Z,19Z)/0:0); catalyst: Glycerol-3-phosphate acyltransferase (GPAM)
3. LysoPA(22:5(7Z,10Z,13Z,16Z,19Z)/0:0) + Palmitoleyl-CoA => PA(22:5(7Z,10Z,13Z,16Z,19Z)/16:1(9Z)) + Coenzyme A; catalyst: 1-Acyl-sn-glycerol-3-phosphate acyltransferase epsilon (AGPAT5)
4. Cytidine triphosphate + PA(22:5(7Z,10Z,13Z,16Z,19Z)/16:1(9Z)) => Pyrophosphate + CDP-DG(22:5(7Z,10Z,13Z,16Z,19Z)/16:1(9Z)); catalyst: Phosphatidate cytidylyltransferase 2 (CDS2)
5. CDP-DG(22:5(7Z,10Z,13Z,16Z,19Z)/16:1(9Z)) + Glycerol 3-phosphate => PGP(22:5(7Z,10Z,13Z,16Z,19Z)/16:1(9Z)) + Cytidine monophosphate; catalyst: CDP-diacylglycerol--glycerol-3-phosphate 3-phosphatidyltransferase, mitochondrial (PGS1)

## References
PMID 16678169, PMID 21173190, PMID 22409430, PMID 16460752, PMID 24549054, PMID 7772607, PMID 14702039, PMID 17974005